Tryptophan metabolism in Salmonella typhimurium (strain 4/74)
Subsystem of Path2Models BMID000000141954, a genome-scale metabolic model of Salmonella typhimurium (strain 4/74). It holds 8 reactions and 9 genes.
The model assigns no subsystems; reactions are grouped by the KEGG pathway of their KEGG reaction, so a group may be only a fragment of its pathway. Arrows are two-way because the pipeline did not curate directions.

1. (S)-3-Hydroxybutanoyl-CoA hydro-lyase (MNXR1863_i), EC 4.2.1.-, 4.2.1.116, 4.2.1.17, 4.2.1.55
   H2O + crotonoyl-CoA(4-) <=> (S)-3-hydroxybutanoyl-CoA(4-)  (intracellular)
   Genes: STM474_2487 or STM474_4161
   KEGG R03026

2. (S)-3-Hydroxybutanoyl-CoA:NAD+ oxidoreductase (MNXR2899_i), EC 1.1.1.157, 1.1.1.211, 1.1.1.35
   H(+) + NADH(2-) + acetoacetyl-CoA(4-) <=> (S)-3-hydroxybutanoyl-CoA(4-) + NAD(+)  (intracellular)
   Genes: STM474_2487 or STM474_4161
   KEGG R01975

3. 2-oxoadipate dehydrogenase complex (MNXR103_i), EC 1.2.1.52, 1.2.4.2, 1.8.1.4, 2.3.1.61
   CoA + 2-oxoadipate(2-) + NAD(+) <=> NADH(2-) + CO(2) + glutaryl-CoA(5-)  (intracellular)
   Genes: STM474_0759
   KEGG R01933

4. 3-(indol-3-yl)pyruvate carboxy-lyase [(2-indol-3-yl)acetaldehyde-forming] (MNXR3106_i), EC 4.1.1.43, 4.1.1.74
   H(+) + 3-(indol-3-yl)pyruvate <=> CO(2) + indole-3-acetaldehyde  (intracellular)
   Genes: STM474_2506
   KEGG R01974

5. Acetyl-CoA:acetyl-CoA C-acetyltransferase (MNXR341_i), EC 2.3.1.16, 2.3.1.9
   CoA + acetoacetyl-CoA(4-) <=> 2 acetyl-CoA(4-)  (intracellular)
   Genes: STM474_3166
   KEGG R00238

6. R02670 (MNXR46091_i), EC 1.11.1.21, 1.11.1.6
   2 H(+) + 2 hydrogen peroxide + 2 superoxide + Cinnavalininate <=> 2 3-hydroxyanthranilate + 4 dioxygen  (intracellular)
   Genes: STM474_1323 or STM474_4291
   KEGG R02670

7. R04293 (MNXR4558_i)
   H2O + quinolinate(2-) <=> cis,cis-2-amino-3-(3-oxoprop-1-enyl)but-2-enedioate  (intracellular)
   KEGG R04293

8. L-Tryptophan:2-oxoglutarate aminotransferase (MNXR32513_i), EC 2.6.1.27
   2-oxoglutarate + L-tryptophan zwitterion <=> 3-(indol-3-yl)pyruvate + L-glutamate  (intracellular)
   Genes: MetaCyc_GH9O_2512_MONOMER or MetaCyc_GH9O_5222_MONOMER
   KEGG R00684

Genes: STM474_2487, STM474_4161, STM474_3166, STM474_1323, STM474_4291, STM474_2506, STM474_0759, MetaCyc_GH9O_2512_MONOMER, MetaCyc_GH9O_5222_MONOMER